Organism: Escherichia coli (strain ATCC 55124 / KO11)
Category: Metabolite Pathway / Metabolic
Propagated by homology from PW001040

Summary:
Phospholipids are membrane components in E. coli. The major phospholipids of E. coli are phosphatidylethanolamine, phosphatidylglycerol, and cardiolipin. All phospholipids contain sn-glycerol-3-phosphate esterified with fatty acids at the sn-1 and sn-2 positions. The reaction starts from a glycerone phosphate (dihydroxyacetone phosphate) produced in glycolysis. The glycerone phosphate is transformed into an sn-glycerol 3-phosphate (glycerol 3 phosphate) by NADPH-driven glycerol-3-phosphate dehydrogenase. sn-Glycerol 3-phosphate is transformed to a 1-acyl-sn-glycerol 3-phosphate (lysophosphatidic acid). This can be achieved by an sn-glycerol-3-phosphate acyltransferase that interacts either with a long-chain acyl-CoA or with an acyl-[acp]. The 1-acyl-sn-glycerol 3-phosphate is transformed into a 1,2-diacyl-sn-glycerol 3-phosphate (phosphatidic acid) through a 1-acylglycerol-3-phosphate O-acyltransferase. This compound is then converted into a CPD-diacylglycerol through a CTP phosphatidate cytididyltransferase. CPD-diacylglycerol can be transformed either into an L-1-phosphatidylserine or an L-1-phosphatidylglycerol-phosphate through a phosphatidylserine synthase or a phosphatidylglycerophosphate synthase, respectively. The L-1-phosphatidylserine transforms into L-1-phosphatidylethanolamine through a phosphatidylserine decarboxylase. On the other hand, L-1-phosphatidylglycerol-phosphate gets transformed into an L-1-phosphatidyl-glycerol through a phosphatidylglycerophosphatase. These 2 products combine to produce a cardiolipin and an ethanolamine. The L-1 phosphatidyl-glycerol can also interact with cardiolipin synthase resulting in a glycerol and a cardiolipin.

References:
PMID 8041620, PMID 9278503, PMID 16738553, PMID 10074094, PMID 6251087, PMID 6997313, PMID 1557036, PMID 2995358, PMID 2002065, PMID 9205837, PMID 3042771, PMID 7610040, PMID 3003065, PMID 8195097, PMID 9097040, PMID 2846511, PMID 8940025

Pathway: Phospholipid Biosynthesis CL(14:0/16:1(9Z)/14:0/18:1(9Z)) (SMP0593021, PW630318)